L_lactis_NZ9000 (DriesClose/Validation-PaRMMoSaHN): NAD biosynthesis from 2-amino-3-carboxymuconate semialdehyde
Organism: an organism or community that the file does not name
3 reactions and 2 genes.

- ATP + Nicotinamide ribonucleotide <-> PPi + NAD in the cytosol. ATP:nicotinamide-nucleotide adenylyltransferase (EC 2.7.7.18), encoded by KDHFCO_07675.
- ATP + Nicotinate ribonucleotide <-> PPi + Deamido-NAD in the cytosol. ATP:nicotinamide-nucleotide adenylyltransferase (EC 2.7.7.18), encoded by KDHFCO_07675.
- ATP + NH3 + Deamido-NAD -> PPi + 2 H+ + NAD + AMP in the cytosol. deamido-NAD+:ammonia ligase (AMP-forming) (EC 6.3.1.5), encoded by KDHFCO_07655.

Genes: KDHFCO_07675, KDHFCO_07655